# Cardiolipin Biosynthesis CL(18:0/22:6(4Z,7Z,10Z,13Z,16Z,19Z)/16:0/18:4(6Z,9Z,12Z,15Z)) (SMP0213644)

Organism: Homo sapiens
Category: Metabolite Pathway / Metabolic

## Summary
Cardiolipin (CL) is an important component of the inner mitochondrial membrane where it constitutes about 20% of the total lipid composition. It is essential for the optimal function of numerous enzymes that are involved in mitochondrial energy metabolism (Wikipedia). Cardiolipin biosynthesis occurs mainly in the mitochondria, but there also exists an alternative synthesis route for CDP-diacylglycerol that takes place in the endoplasmic reticulum. This second route may supplement this pathway. All membrane-localized enzymes are coloured dark green in the image. First, dihydroxyacetone phosphate (or glycerone phosphate) from glycolysis is used by the cytosolic enzyme glycerol-3-phosphate dehydrogenase [NAD(+)] to synthesize sn-glycerol 3-phosphate. Second, the mitochondrial outer membrane enzyme glycerol-3-phosphate acyltransferase esterifies an acyl-group to the sn-1 position of sn-glycerol 3-phosphate to form 1-acyl-sn-glycerol 3-phosphate (lysophosphatidic acid or LPA). Third, the enzyme 1-acyl-sn-glycerol-3-phosphate acyltransferase converts LPA into phosphatidic acid (PA or 1,2-diacyl-sn-glycerol 3-phosphate) by esterifying an acyl-group to the sn-2 position of the glycerol backbone. PA is then transferred to the inner mitochondrial membrane to continue cardiolipin synthesis. Fourth, magnesium-dependent phosphatidate cytidylyltransferase catalyzes the conversion of PA into CDP-diacylglycerol. Fifth, CDP-diacylglycerol--glycerol-3-phosphate 3-phosphatidyltransferase synthesizes phosphatidylglycerophosphate (PGP). Sixth, phosphatidylglycerophosphatase and protein-tyrosine phosphatase dephosphorylates PGP to form phosphatidylglycerol (PG). Last, cardiolipin synthase catalyzes the synthesis of cardiolipin by transferring a phosphatidyl group from a second CDP-diacylglycerol to PG. It requires a divalent metal cation cofactor.

## Proteins
Glycerol-3-phosphate dehydrogenase [NAD(+)], cytoplasmic (GPD1, P21695); 1-Acyl-sn-glycerol-3-phosphate acyltransferase epsilon (AGPAT5, Q9NUQ2); Phosphatidate cytidylyltransferase 2 (CDS2, O95674); CDP-diacylglycerol--glycerol-3-phosphate 3-phosphatidyltransferase, mitochondrial (PGS1, Q32NB8); Phosphatidylglycerophosphatase and protein-tyrosine phosphatase 1 (PTPMT1, Q8WUK0); Cardiolipin synthase (CRLS1, Q9UJA2); Glycerol-3-phosphate acyltransferase

## Genes in the diagram
GPAM

## Metabolites
CDP-DG(18:0/22:6(4Z,7Z,10Z,13Z,16Z,19Z)); Coenzyme A; Cytidine monophosphate; Cytidine triphosphate; Dihydroxyacetone phosphate; Docosahexaenoyl-CoA; Glycerol 3-phosphate; Heptadecanoyl-CoA; Hydrogen Ion; LysoPA(18:0/0:0); NAD; NADH; PA(18:0/22:6(4Z,7Z,10Z,13Z,16Z,19Z)); PG(16:0/16:0); PGP(18:0/22:6(4Z,7Z,10Z,13Z,16Z,19Z)); Phosphate; Pyrophosphate; Water

## Reactions among these elements
1. Dihydroxyacetone phosphate + NADH => Glycerol 3-phosphate + NAD; catalyst: Glycerol-3-phosphate dehydrogenase [NAD(+)], cytoplasmic (GPD1)
2. LysoPA(18:0/0:0) + Docosahexaenoyl-CoA => PA(18:0/22:6(4Z,7Z,10Z,13Z,16Z,19Z)) + Coenzyme A; catalyst: 1-Acyl-sn-glycerol-3-phosphate acyltransferase epsilon (AGPAT5)
3. Cytidine triphosphate + PA(18:0/22:6(4Z,7Z,10Z,13Z,16Z,19Z)) => Pyrophosphate + CDP-DG(18:0/22:6(4Z,7Z,10Z,13Z,16Z,19Z)); catalyst: Phosphatidate cytidylyltransferase 2 (CDS2)
4. CDP-DG(18:0/22:6(4Z,7Z,10Z,13Z,16Z,19Z)) + Glycerol 3-phosphate => PGP(18:0/22:6(4Z,7Z,10Z,13Z,16Z,19Z)) + Cytidine monophosphate; catalyst: CDP-diacylglycerol--glycerol-3-phosphate 3-phosphatidyltransferase, mitochondrial (PGS1)

## References
PMID 16678169, PMID 21173190, PMID 22409430, PMID 16460752, PMID 24549054, PMID 7772607, PMID 14702039, PMID 17974005